Citric Acid Cycle in an organism or community that the file does not name
Subsystem of GCF_000011065.1-checkpoint (canc1993/cheshire-gapfilling), a genome-scale metabolic model of an organism or community that the file does not name. It holds 15 reactions and 16 genes.
The model file names no subsystems; reactions are grouped by the subsystem or pathway that their identifiers have in BiGG, VMH, KEGG or MetaCyc, so a group may be only a fragment of its pathway.

1. Oxoglutarate dehydrogenase (dihydrolipoamide S-succinyltransferase) (AKGDb), EC 2.3.1.61
   Coenzyme A + S Succinyldihydrolipoamide -> Succinyl-CoA + Dihydrolipoamide  (cytosol)
   Genes: NP_809224.1

2. Succinyl-CoA synthetase (ADP-forming) (SUCOAS), EC 6.2.1.5
   ATP + Coenzyme A + Succinate <-> ADP + Phosphate + Succinyl-CoA  (cytosol)
   Genes: G_NP_809700_1 or NP_809701.1 or (G_NP_809700_1 and NP_809701.1)

3. Fumarate reductase (FRD2)
   Fumarate + Menaquinol 8 -> Menaquinone 8 + Succinate  (cytosol)
   Genes: NP_811966.1

4. Fumarate reductase (FRD3), EC 1.3.99.1
   2-Demethylmenaquinol 8 + Fumarate -> 2-Demethylmenaquinone 8 + Succinate  (cytosol)
   Genes: NP_811966.1

5. Fumarase (FUM), EC 4.2.1.2
   Fumarate + H2O <-> L-Malate  (cytosol)
   Genes: NP_811169.1

6. Malate dehydrogenase (MDH), EC 1.1.1.37
   L-Malate + Nicotinamide adenine dinucleotide <-> H+ + Nicotinamide adenine dinucleotide - reduced + Oxaloacetate  (cytosol)
   Genes: NP_812822.1

7. Citrate synthase (CS), EC 2.3.3.3
   Acetyl-CoA + H2O + Oxaloacetate -> Citrate + Coenzyme A + H+  (cytosol)
   Genes: NP_810983.2

8. Aconitase (ACONT), EC 4.2.1.3
   Citrate <-> Isocitrate  (cytosol)
   Genes: NP_810985.1

9. Aconitase (half-reaction B, Isocitrate hydro-lyase) (ACONTb), EC 4.2.1.3
   Cis-Aconitate + H2O <-> Isocitrate  (cytosol)
   Genes: NP_810985.1

10. Isocitrate dehydrogenase (NADP) (ICDHyr), EC 1.1.1.42
   Isocitrate + Nicotinamide adenine dinucleotide phosphate <-> 2-Oxoglutarate + CO2 + Nicotinamide adenine dinucleotide phosphate - reduced  (cytosol)
   Genes: NP_810984.1

11. 2-Oxogluterate dehydrogenase (AKGDH), EC 2.3.1.61
   2-Oxoglutarate + Coenzyme A + Nicotinamide adenine dinucleotide -> CO2 + Nicotinamide adenine dinucleotide - reduced + Succinyl-CoA  (cytosol)
   Genes: G_NP_809224_1 or NP_810455.1 or NP_812098.1

12. Ferredoxin oxidoreductase (OOR2)
   2-Oxoglutarate + Coenzyme A + Ferredoxin (oxidized form 4:2) -> CO2 + H+ + Succinyl-CoA + Ferredoxin (reduced form 4:2)  (cytosol)
   Genes: G_NP_811749_1 or (G_NP_811748_1 and NP_811749.1)

13. 2 oxoglutarate decarboxylase (OXGDC), EC 4.1.1.71
   2-Oxoglutarate + H+ -> CO2 + Succinic semialdehyde  (cytosol)
   Genes: NP_813612.1

14. Aconitase (half-reaction A, Citrate hydro-lyase) (ACONTa), EC 4.2.1.3
   Citrate <-> Cis-Aconitate + H2O  (cytosol)
   Genes: NP_810985.1

15. Succinate dehydrogenase (SUCD1), EC 1.3.5.1
   Flavin adenine dinucleotide reduced + Fumarate -> Flavin adenine dinucleotide oxidized + Succinate  (cytosol)
   Genes: NP_811966.1